Transport Vacuolar in Saccharomyces cerevisiae S288C
Subsystem of iMM904_NADcorrected_1127_MTHFDi (tlawrence3/Tasmanian-Devil), a genome-scale metabolic model of Saccharomyces cerevisiae S288C. It holds 17 reactions and 4 genes.

1. CO2 vacuolar transport
   CO2 [cytoplasm] <=> CO2 [vacuole]

2. Glycogen vacuolar transport via autophagy
   Glycogen [cytoplasm] => Glycogen [vacuole]

3. glucose transport vacuolar
   D_Glucose [cytoplasm] <=> D_Glucose [vacuole]

4. H2O transport vacuolar
   H2O [cytoplasm] <=> H2O [vacuole]

5. phosphatidylethanolamine vacuolar transport yeast specific
   phosphatidylethanolamine yeast specific [cytoplasm] <=> phosphatidylethanolamine yeast specific [vacuole]

6. phosphatidylserine vacuolar transport yeast specific
   phosphatidylserine yeast specific [cytoplasm] <=> phosphatidylserine yeast specific [vacuole]

7. trehalose vacuolar transport via proton symport
   H [cytoplasm] + Trehalose [cytoplasm] <=> H [vacuole] + Trehalose [vacuole]

8. L asparagine transport in via proton antiport vacuolar
   L_Asparagine [cytoplasm] + H [vacuole] => L_Asparagine [vacuole] + H [cytoplasm]
   Genes: AVT1

9. L asparagine transport out via proton symport vacuolar
   L_Asparagine [vacuole] + H [vacuole] => L_Asparagine [cytoplasm] + H [cytoplasm]
   Genes: AVT3 or AVT4

10. L glutamine transport in via proton antiport vacuolar
   L_Glutamine [cytoplasm] + H [vacuole] => L_Glutamine [vacuole] + H [cytoplasm]
   Genes: AVT1

11. L glutamine transport out via proton symport vacuolar
   L_Glutamine [vacuole] + H [vacuole] => L_Glutamine [cytoplasm] + H [cytoplasm]
   Genes: AVT3 or AVT4

12. L isoleucine transport in via proton antiport vacuolar
   H [vacuole] + L_Isoleucine [cytoplasm] => H [cytoplasm] + L_Isoleucine [vacuole]
   Genes: AVT1

13. L isoleucine transport out via proton symport vacuolar
   H [vacuole] + L_Isoleucine [vacuole] => H [cytoplasm] + L_Isoleucine [cytoplasm]
   Genes: AVT3 or AVT4

14. L leucine transport in via proton antiport vacuolar
   H [vacuole] + L_Leucine [cytoplasm] => H [cytoplasm] + L_Leucine [vacuole]
   Genes: AVT1

15. L leucine transport out via proton symport vacuolar
   H [vacuole] + L_Leucine [vacuole] => H [cytoplasm] + L_Leucine [cytoplasm]
   Genes: AVT4 or AVT3

16. L tyrosine transport in via proton antiport vacuolar
   H [vacuole] + L_Tyrosine [cytoplasm] => H [cytoplasm] + L_Tyrosine [vacuole]
   Genes: VBA2 or AVT1

17. L tyrosine transport out via proton symport vacuolar
   H [vacuole] + L_Tyrosine [vacuole] => H [cytoplasm] + L_Tyrosine [cytoplasm]
   Genes: AVT3 or AVT4